Transport, Peroxisomal in Homo sapiens
Subsystem of model (MSBIDynamics/HMPV-Host-VBOF), a genome-scale metabolic model of Homo sapiens. It holds 51 reactions and 1 gene.
The model file names no subsystems; reactions are grouped by the subsystem or pathway that their identifiers have in BiGG, VMH, KEGG or MetaCyc, so a group may be only a fragment of its pathway.

- Acetoacetate [cytosol] <-> Acetoacetate [peroxisome/glyoxysome]. Acetoacetate transport via diffusion, glyoxysome, no gene assigned. Rhea 29753, 29752; MetaNetX MNXR95208.
- Acetaldehyde [peroxisome/glyoxysome] <-> Acetaldehyde [cytosol]. Acetaldehyde transport via diffusion, glyoxysome, no gene assigned. MetaNetX MNXR95212.
- ADP [cytosol] <-> ADP [peroxisome/glyoxysome]. ADP transporter, peroxisomal, no gene assigned. MetaNetX MNXR95484.
- AMP [cytosol] <-> AMP [peroxisome/glyoxysome]. AMP transporter, peroxisome, no gene assigned. MetaNetX MNXR95830.
- ATP [cytosol] <-> ATP [peroxisome/glyoxysome]. ATP transporter, peroxisomal, no gene assigned. MetaNetX MNXR96140.
- C20:4-CoA [cytosol] <-> C20:4-CoA [peroxisome/glyoxysome]. Fatty acid intracellular transport, no gene assigned. MetaNetX MNXR95917.
- Cervonyl coenzyme A [cytosol] <-> Cervonyl coenzyme A [peroxisome/glyoxysome]. Fatty acid intracellular transport, no gene assigned. MetaNetX MNXR96402.
- CO2 [cytosol] <-> CO2 [peroxisome/glyoxysome]. CO2 peroxisomal transport, no gene assigned. MetaNetX MNXR96810.
- CoA [cytosol] <-> CoA [peroxisome/glyoxysome]. Coenzyme A transport, peroxisomal, no gene assigned. MetaNetX MNXR96815.
- L-Carnitine [cytosol] + Propionyl-carnitine [peroxisome/glyoxysome] -> L-Carnitine [peroxisome/glyoxysome] + Propionyl-carnitine [cytosol]. Carnitine-propcarnitine carrier, peroxisomal, no gene assigned. MetaNetX MNXR96897.
- O Acetylcarnitine [peroxisome/glyoxysome] + L-Carnitine [cytosol] -> O Acetylcarnitine [cytosol] + L-Carnitine [peroxisome/glyoxysome]. Carnitine acetylcarnitine carrier  peroxisomal, encoded by CRAT. Rhea 49911, 49909; MetaNetX MNXR96898.
- Chenodeoxyglycocholate [peroxisome/glyoxysome] <-> Chenodeoxyglycocholate [cytosol]. Bile acid intracellular transport, no gene assigned. MetaNetX MNXR97264.
- 3alpha,7alpha-Dihydroxy-5beta-cholestanate [mitochondria] <-> 3alpha,7alpha-Dihydroxy-5beta-cholestanate [peroxisome/glyoxysome]. Lipid, flip-flop intracellular transport, no gene assigned. MetaNetX MNXR97377.
- Ethanol [cytosol] <-> Ethanol [peroxisome/glyoxysome]. Ethanol transport via diffusion, glyoxysome, no gene assigned. Rhea 35269, 35267; MetaNetX MNXR97980.
- FADH2 [cytosol] <-> FADH2 [peroxisome/glyoxysome]. FADH2 transport, glyoxysome, no gene assigned. MetaNetX MNXR99212.
- FAD [cytosol] <-> FAD [peroxisome/glyoxysome]. FAD transport by free diffusion, glyoxysome, no gene assigned. MetaNetX MNXR99217.
- Farnesyl diphosphate [peroxisome/glyoxysome] <-> Farnesyl diphosphate [endoplasmic reticulum]. Lipid, flip-flop intracellular transport, no gene assigned. MetaNetX MNXR99646.
- Glycocholate [peroxisome/glyoxysome] <-> Glycocholate [cytosol]. Bile acid intracellular transport, no gene assigned. MetaNetX MNXR100073.
- Glycochenodeoxycholate [peroxisome/glyoxysome] <-> Glycochenodeoxycholate [cytosol]. Bile acid intracellular transport, no gene assigned. MetaNetX MNXR100084.
- Glycine [cytosol] <-> Glycine [peroxisome/glyoxysome]. Glycine passive transport to peroxisome, no gene assigned. MetaNetX MNXR100371.
- Glyoxylate [cytosol] <-> Glyoxylate [peroxisome/glyoxysome]. Glyoxylate transport  peroxisomal, no gene assigned. Rhea 29726, 29724; MetaNetX MNXR100306.
- Glycolate [cytosol] -> Glycolate [peroxisome/glyoxysome]. Glycolate transport, glyoxysome, no gene assigned. Rhea 29448, 29450; MetaNetX MNXR100333.
- Hexacosanoyl CoA n C260CoA [cytosol] <-> Hexacosanoyl CoA n C260CoA [peroxisome/glyoxysome]. Fatty acid intracellular transport, no gene assigned. MetaNetX MNXR100615.
- Hydroxymethylglutaryl CoA [cytosol] <-> Hydroxymethylglutaryl CoA [peroxisome/glyoxysome]. Hydroxymethylglutaryl-CoA reversible peroxisomal transport, no gene assigned. MetaNetX MNXR100661.
- Trans-Hexadec-2-enoyl-CoA [cytosol] <-> Trans-Hexadec-2-enoyl-CoA [peroxisome/glyoxysome]. Hdd2coa intracellular transport, no gene assigned. MetaNetX MNXR100584.
- Hypoxanthine [cytosol] -> Hypoxanthine [peroxisome/glyoxysome]. Hypoxanthine diffusion in peroxisome, no gene assigned. MetaNetX MNXR100749.
- H+ [cytosol] <-> H+ [peroxisome/glyoxysome]. H transporter, peroxisome, no gene assigned. Rhea 34980, 34981; MetaNetX MNXR100765.
- L-Lysine [cytosol] -> L-Lysine [peroxisome/glyoxysome]. L-lysine transport, peroxisomal (irreversible), no gene assigned. MetaNetX MNXR101269.
- NADPH [cytosol] -> NADPH [peroxisome/glyoxysome]. NADPH transport, glyoxysome, no gene assigned. MetaNetX MNXR101894.
- NADP+ [peroxisome/glyoxysome] -> NADP+ [cytosol]. NADP transport, glyoxysome, no gene assigned. MetaNetX MNXR101896.
- Sodium [cytosol] <-> Sodium [peroxisome/glyoxysome]. Sodium transport via diffusion (perioxisome), no gene assigned. Rhea 34963, 34966; MetaNetX MNXR101804.
- Ammonium [cytosol] <-> Ammonium [peroxisome/glyoxysome]. Ammonia peroxisomal transport, no gene assigned. Rhea 28749, 28748; MetaNetX MNXR101950.
- Nervonyl coenzyme A [cytosol] <-> Nervonyl coenzyme A [peroxisome/glyoxysome]. Fatty acid intracellular transport, no gene assigned. MetaNetX MNXR102020.
- Lignocericyl coenzyme A [cytosol] <-> Lignocericyl coenzyme A [peroxisome/glyoxysome]. Fatty acid intracellular transport, no gene assigned. MetaNetX MNXR101062.
- Superoxide anion [cytosol] <-> Superoxide anion [peroxisome/glyoxysome]. Superoxide anion transport via diffusion (peroxisome), no gene assigned. MetaNetX MNXR102089.
- Octanoyl-CoA (n-C8:0CoA) [cytosol] <-> Octanoyl-CoA (n-C8:0CoA) [peroxisome/glyoxysome]. Fatty acid intracellular transport, no gene assigned. MetaNetX MNXR102138.
- Octadecenoyl-CoA (n-C18:1CoA) [cytosol] <-> Octadecenoyl-CoA (n-C18:1CoA) [peroxisome/glyoxysome]. Fatty acid intracellular transport, no gene assigned. MetaNetX MNXR102156.
- Oxalate [peroxisome/glyoxysome] -> Oxalate [cytosol]. Oxalate transport out of peroxisome, no gene assigned. MetaNetX MNXR102238.
- Diphosphate [cytosol] <-> Diphosphate [peroxisome/glyoxysome]. Diphosphate transporter, peroxisome, no gene assigned. MetaNetX MNXR103112.
- Pristanoyl-CoA; 2,6,10,14-tetramethylpentadecanoyl-CoA [peroxisome/glyoxysome] <-> Pristanoyl-CoA; 2,6,10,14-tetramethylpentadecanoyl-CoA [cytosol]. Pristcoa peroxisomal transport, no gene assigned. MetaNetX MNXR103184.
- Pristanic acid [peroxisome/glyoxysome] <-> Pristanic acid [cytosol]. Prist peroxisomal transport, no gene assigned. MetaNetX MNXR103185.
- 2,3,4,5-Tetrahydropyridine-2-carboxylate [cytosol] <-> 2,3,4,5-Tetrahydropyridine-2-carboxylate [peroxisome/glyoxysome]. 2,3,4,5-Tetrahydropyridine-2-carboxylate transport, peroxisomal, no gene assigned. MetaNetX MNXR138865.
- Taurocholic acid [peroxisome/glyoxysome] <-> Taurocholic acid [cytosol]. Bile acid intracellular transport, no gene assigned. MetaNetX MNXR104745.
- Taurochenodeoxycholate [peroxisome/glyoxysome] <-> Taurochenodeoxycholate [cytosol]. Bile acid intracellular transport, no gene assigned. MetaNetX MNXR104750.
- Tetracosahexaenoyl coenzyme A [cytosol] <-> Tetracosahexaenoyl coenzyme A [peroxisome/glyoxysome]. Fatty acid intracellular transport, no gene assigned. MetaNetX MNXR104782.
- Tetracosapentaenoyl coenzyme A, n-3 [cytosol] <-> Tetracosapentaenoyl coenzyme A, n-3 [peroxisome/glyoxysome]. Fatty acid intracellular transport, no gene assigned. MetaNetX MNXR104784.
- Tetracosapentaenoyl coenzyme A, n-6 [cytosol] <-> Tetracosapentaenoyl coenzyme A, n-6 [peroxisome/glyoxysome]. Fatty acid intracellular transport, no gene assigned. MetaNetX MNXR104788.
- Tetracosatetraenoyl coenzyme A [cytosol] <-> Tetracosatetraenoyl coenzyme A [peroxisome/glyoxysome]. Fatty acid intracellular transport, no gene assigned. MetaNetX MNXR104792.
- 3alpha,7alpha,12alpha-Trihydroxy-5beta-cholestanoate [mitochondria] <-> 3alpha,7alpha,12alpha-Trihydroxy-5beta-cholestanoate [peroxisome/glyoxysome]. Lipid, flip-flop intracellular transport, no gene assigned. MetaNetX MNXR104803.
- Urate [peroxisome/glyoxysome] -> Urate [cytosol]. Urate export from peroxisome, no gene assigned. MetaNetX MNXR105145.
- Xanthine [cytosol] -> Xanthine [peroxisome/glyoxysome]. Xanthine diffusion in peroxisome, no gene assigned. MetaNetX MNXR105226.